One subsystem of output (mishakula-group/BioEMMA_article), a genome-scale metabolic model of an organism or community that the file does not name: 34 reactions and 16 genes.

- CoA + 3-Oxoadipyl-CoA -> Acetyl-CoA + Succinyl-CoA in the cytosol. Succinyl-CoA:acetyl-CoA C-acyltransferase (EC 2.3.1.16, 2.3.1.9), encoded by BJKHBEAE_00895 or BJKHBEAE_00962 or BJKHBEAE_01083 or BJKHBEAE_03118 or BJKHBEAE_04013.
- 2 Acetyl-CoA <-> CoA + Acetoacetyl-CoA in the cytosol. Acetyl-CoA:acetyl-CoA C-acetyltransferase (EC 2.3.1.16, 2.3.1.9), encoded by BJKHBEAE_00895 or BJKHBEAE_00962 or BJKHBEAE_01083 or BJKHBEAE_03118 or BJKHBEAE_04013.
- H+ + NADPH + Acetoacetyl-CoA -> NADP + (R)-3-Hydroxybutanoyl-CoA in the cytosol. (R)-3-Hydroxybutanoyl-CoA:NADP+ oxidoreductase (EC 1.1.1.36), encoded by BJKHBEAE_00963 or BJKHBEAE_01366 or BJKHBEAE_02364 or BJKHBEAE_02789 or BJKHBEAE_03119.
- (R)-3-Hydroxybutanoyl-CoA <-> H2O + Crotonyl-CoA in the cytosol. (3R)-3-Hydroxybutanoyl-CoA hydro-lyase (EC 4.2.1.55), encoded by BJKHBEAE_04003.
- (S)-3-Hydroxybutyryl-CoA <-> H2O + Crotonyl-CoA in the cytosol. (S)-3-Hydroxybutanoyl-CoA hydro-lyase (EC 4.2.1.55), encoded by BJKHBEAE_04003.
- H2O + H+ + Crotonyl-CoA <-> 3-Hydroxybutanoyl-CoA in the cytosol. rxn03874 (EC 4.2.1.55), encoded by BJKHBEAE_04003.
- H2O + H+ + Crotonyl-CoA <-> 3-Hydroxybutyryl-CoA in the cytosol. 3-Hydroxybutyryl-CoA-hydratase (EC 4.2.1.55), encoded by BJKHBEAE_04003 or BJKHBEAE_04009 or BJKHBEAE_04010.
- 2 H+ + NADPH + Acetoacetyl-CoA -> NADP + 3-Hydroxybutanoyl-CoA in the cytosol. (S)-3-Hydroxybutanoyl-CoA:NADP+ oxidoreductase (EC 1.1.1.36), encoded by BJKHBEAE_00963 or BJKHBEAE_01366 or BJKHBEAE_02364 or BJKHBEAE_02789 or BJKHBEAE_03119 or BJKHBEAE_04011.
- NAD + M_3_Hydroxybutyryl_CoA <-> 2 H+ + NADH + Acetoacetyl-CoA in the cytosol. 3_Hydroxybutyryl_CoA_reductase (EC 1.1.1.36), encoded by BJKHBEAE_00963 or BJKHBEAE_01366 or BJKHBEAE_02364 or BJKHBEAE_02789 or BJKHBEAE_03119.
- Acetyl-CoA + Propionyl-CoA <-> CoA + 2-Methylacetoacetyl-CoA in the cytosol. acetyl-CoA:propanoyl-CoA 2-C-acetyltransferase (EC 2.3.1.16, 2.3.1.9), encoded by BJKHBEAE_00895 or BJKHBEAE_00962 or BJKHBEAE_01083 or BJKHBEAE_03118 or BJKHBEAE_04013.
- Acetyl-CoA + Butyryl-CoA <-> CoA + 3-Oxohexanoyl-CoA in the cytosol. butanoyl-CoA:acetyl-CoA C-butanoyltransferase (EC 2.3.1.16, 2.3.1.9), encoded by BJKHBEAE_00895 or BJKHBEAE_00962 or BJKHBEAE_01083 or BJKHBEAE_03118 or BJKHBEAE_04013.
- H+ + NADPH + 3-Oxohexanoyl-CoA <-> NADP + (R)-Hydroxyhexanoyl-CoA in the cytosol. (3R)-3-Hydroxyacyl-CoA:NADP+ oxidoreductase (EC 1.1.1.36), encoded by BJKHBEAE_00963 or BJKHBEAE_01366 or BJKHBEAE_02364 or BJKHBEAE_02789 or BJKHBEAE_03119.
- Acetyl-CoA + Octanoyl-CoA <-> CoA + 3-Oxodecanoyl-CoA in the cytosol. Octanoyl-CoA:acetyl-CoA C-acyltransferase (EC 2.3.1.16, 2.3.1.9), encoded by BJKHBEAE_00895 or BJKHBEAE_00962 or BJKHBEAE_01083 or BJKHBEAE_03118 or BJKHBEAE_04013.
- H+ + NADPH + 3-Oxodecanoyl-CoA <-> NADP + (R)-Hydroxydecanoyl-CoA in the cytosol. (3R)-3-Hydroxyacyl-CoA:NADP+ oxidoreductase (EC 1.1.1.36), encoded by BJKHBEAE_00963 or BJKHBEAE_01366 or BJKHBEAE_02364 or BJKHBEAE_02789 or BJKHBEAE_03119.
- Acetyl-CoA + Myristoyl-CoA <-> CoA + 3-Oxopalmitoyl-CoA in the cytosol. myristoyl-CoA:acetylCoA C-myristoyltransferase (EC 2.3.1.16, 2.3.1.9), encoded by BJKHBEAE_00895 or BJKHBEAE_00962 or BJKHBEAE_01083 or BJKHBEAE_03118 or BJKHBEAE_04013.
- Acetyl-CoA + Decanoyl-CoA <-> CoA + 3-Oxododecanoyl-CoA in the cytosol. Decanoyl-CoA:acetyl-CoA C-acyltransferase (EC 2.3.1.16, 2.3.1.9), encoded by BJKHBEAE_00895 or BJKHBEAE_00962 or BJKHBEAE_01083 or BJKHBEAE_03118 or BJKHBEAE_04013.
- H+ + NADPH + 3-Oxododecanoyl-CoA <-> NADP + (R)-3-Hydroxydodecanoyl-CoA in the cytosol. (R)-Hydroxyacyl-CoA:NADP oxidoreductase (EC 1.1.1.36), encoded by BJKHBEAE_00963 or BJKHBEAE_01366 or BJKHBEAE_02364 or BJKHBEAE_02789 or BJKHBEAE_03119.
- Acetyl-CoA + Hexanoyl-CoA <-> CoA + 3-Oxooctanoyl-CoA in the cytosol. Hexanoyl-CoA:acetyl-CoA C-acyltransferase (EC 2.3.1.16, 2.3.1.9), encoded by BJKHBEAE_00895 or BJKHBEAE_00962 or BJKHBEAE_01083 or BJKHBEAE_03118 or BJKHBEAE_04013.
- H+ + NADPH + 3-Oxooctanoyl-CoA <-> NADP + (R)-Hydroxyoctanoyl-CoA in the cytosol. (3R)-3-Hydroxyacyl-CoA:NADP+ oxidoreductase (EC 1.1.1.36), encoded by BJKHBEAE_00963 or BJKHBEAE_01366 or BJKHBEAE_02364 or BJKHBEAE_02789 or BJKHBEAE_03119.
- CoA + Benzoyl acetyl-CoA <-> H+ + Acetyl-CoA + Benzoyl-CoA in the cytosol. rxn03796 (EC 2.3.1.16, 2.3.1.9), encoded by BJKHBEAE_00895 or BJKHBEAE_00962 or BJKHBEAE_01083 or BJKHBEAE_03118 or BJKHBEAE_04013.
- Acetyl-CoA + Acyl-CoA <-> CoA + 3-Oxoacyl-CoA in the cytosol. Acyl-CoA:acetyl-CoA C-acyltransferase (EC 2.3.1.16, 2.3.1.9), encoded by BJKHBEAE_00895 or BJKHBEAE_00962 or BJKHBEAE_01083 or BJKHBEAE_03118 or BJKHBEAE_04013.
- NADP + (R)-3-Hydroxyacyl-CoA <-> H+ + NADPH + 3-Oxoacyl-CoA in the cytosol. (3R)-3-Hydroxyacyl-CoA:NADP+ oxidoreductase (EC 1.1.1.36), encoded by BJKHBEAE_00963 or BJKHBEAE_01366 or BJKHBEAE_03119.
- Acetyl-CoA + Lauroyl-CoA <-> CoA + 3-Oxotetradecanoyl-CoA in the cytosol. Lauroyl-CoA:acetyl-CoA C-acyltransferase (EC 2.3.1.16, 2.3.1.9), encoded by BJKHBEAE_00895 or BJKHBEAE_00962 or BJKHBEAE_01083 or BJKHBEAE_03118 or BJKHBEAE_04013.
- H+ + NADPH + 3-Oxotetradecanoyl-CoA <-> NADP + (R)-3-hydroxytetradecanoyl-coa in the cytosol. (3R)-3-Hydroxyacyl-CoA:NADP+ oxidoreductase (EC 1.1.1.36), encoded by BJKHBEAE_00963 or BJKHBEAE_01366 or BJKHBEAE_02364 or BJKHBEAE_02789 or BJKHBEAE_03119.
- Acetyl-CoA + OPC6-CoA <-> CoA + 3-Oxo-OPC8-CoA in the cytosol. rxn07681 (EC 2.3.1.16, 2.3.1.9), encoded by BJKHBEAE_00895 or BJKHBEAE_00962 or BJKHBEAE_01083 or BJKHBEAE_03118 or BJKHBEAE_04013.
- Acetyl-CoA + OPC4-CoA <-> CoA + 3-Oxo-OPC6-CoA in the cytosol. rxn07685 (EC 2.3.1.16, 2.3.1.9), encoded by BJKHBEAE_00895 or BJKHBEAE_00962 or BJKHBEAE_01083 or BJKHBEAE_03118 or BJKHBEAE_04013.
- Acetyl-CoA + (+)-7-Isojasmonic acid CoA <-> CoA + 3-Oxo-OPC4-CoA in the cytosol. rxn07689 (EC 2.3.1.16, 2.3.1.9), encoded by BJKHBEAE_00895 or BJKHBEAE_00962 or BJKHBEAE_01083 or BJKHBEAE_03118 or BJKHBEAE_04013.
- Acetyl-CoA + (4Z,7Z,10Z,13Z,16Z,19Z)-Docosahexaenoyl-CoA <-> CoA + (6Z,9Z,12Z,15Z,18Z,21Z)-3-Oxotetracosahexa-6,9,12,15,18,21-enoyl-CoA in the cytosol. rxn07727 (EC 2.3.1.16, 2.3.1.9), encoded by BJKHBEAE_00895 or BJKHBEAE_00962 or BJKHBEAE_01083 or BJKHBEAE_03118 or BJKHBEAE_04013.
- Acetyl-CoA + (4Z,7Z,10Z,13Z,16Z)-Docosapentaenoyl-CoA <-> CoA + (6Z,9Z,12Z,15Z,18Z)-3-Oxotetracosapenta-6,9,12,15,18-enoyl-CoA in the cytosol. rxn07743 (EC 2.3.1.16, 2.3.1.9), encoded by BJKHBEAE_00895 or BJKHBEAE_00962 or BJKHBEAE_01083 or BJKHBEAE_03118 or BJKHBEAE_04013.
- CoA + 7-Methyl-3-oxo-6-octenoyl-CoA <-> Acetyl-CoA + 5-Methylhex-4-enoyl-CoA in the cytosol. 7-methyl-3-oxo-6-octenoyl-CoA:acetyl-CoA C-acyltransferase (EC 2.3.1.16, 2.3.1.9), encoded by BJKHBEAE_00895 or BJKHBEAE_00962 or BJKHBEAE_01083 or BJKHBEAE_03118 or BJKHBEAE_04013.
- CoA + 5-Methyl-3-oxo-4-hexenoyl-CoA <-> H+ + Acetyl-CoA + Dimethylacryloyl-CoA in the cytosol. 3-methylcrotonyl-CoA:acetyl-CoA C-acyltransferase (EC 2.3.1.16, 2.3.1.9), encoded by BJKHBEAE_00895 or BJKHBEAE_00962 or BJKHBEAE_01083 or BJKHBEAE_03118 or BJKHBEAE_04013.
- ATP + CoA + L-Malate -> Phosphate + ADP + Malyl-CoA in the cytosol. (S)-Malate:CoA ligase (ADP-forming) (EC 6.2.1.9), encoded by BJKHBEAE_03638 and BJKHBEAE_03639.
- CoA + 3alpha,7alpha-Dihydroxy-5beta-24-oxocholestanoyl-CoA -> Propionyl-CoA + Chenodeoxyglycocholoyl-CoA in the cytosol. acetyl-CoA C-acyltransferase, putative / 3-ketoacyl-CoA thiolase, putative (EC 2.3.1.16, 2.3.1.9), encoded by BJKHBEAE_00895 or BJKHBEAE_00962 or BJKHBEAE_01083 or BJKHBEAE_03118 or BJKHBEAE_04013.
- CoA + 3-Oxostearoyl-CoA -> H+ + Acetyl-CoA + Palmitoyl-CoA in the cytosol. 3-ketoacyl-CoA thiolase (EC 2.3.1.16, 2.3.1.9), encoded by BJKHBEAE_00895 or BJKHBEAE_00962 or BJKHBEAE_01083 or BJKHBEAE_03118 or BJKHBEAE_04013.

Subsystem: ethylmalonyl-CoA pathway